Lactobacillus rhamnosus R0011 (Tjmoutinho/Lactobacillus): Anthocyanin biosynthesis
Organism: Lacticaseibacillus rhamnosus R0011
6 reactions and 1 gene.
The model file names no subsystems; reactions are grouped by the subsystem or pathway that their identifiers have in BiGG, VMH, KEGG or MetaCyc, so a group may be only a fragment of its pathway.

reaction | equation | compartment | EC | gene rule | PMID
rxn07670_c: hydroxycinnamoyl-CoA:anthocyanidin 3,5-diglucoside 5-O-glucoside-6'''-O-hydroxycinnamoyltransferase | 4-Coumaroyl-CoA + Pelargonin <-> CoA + Pelargonidin 3-O-beta-D-glucoside 5-O-(6-coumaroyl-beta-D-glucoside) | cytosol | 2.3.1.153 | 880592_._5_._peg_._1032 | -
rxn07721_c: hydroxycinnamoyl-CoA:anthocyanidin 3,5-diglucoside 5-O-glucoside-6'''-O-hydroxycinnamoyltransferase | Caffeoyl-CoA + Cyanin <-> CoA + Cyanidin 3-glucoside 5-caffeoylglucoside | cytosol | 2.3.1.153 | 880592_._5_._peg_._1032 | -
rxn07734_c: hydroxycinnamoyl-CoA:anthocyanidin 3,5-diglucoside 5-O-glucoside-6'''-O-hydroxycinnamoyltransferase | Caffeoyl-CoA + Delphin <-> CoA + Delphinidin 3-glucoside 5-caffoyl-glucoside | cytosol | 2.3.1.153 | 880592_._5_._peg_._1032 | -
rxn07673_c: hydroxycinnamoyl-CoA:anthocyanidin 3,5-diglucoside 5-O-glucoside-6'''-O-hydroxycinnamoyltransferase | 4-Coumaroyl-CoA + Delphin <-> CoA + Delphinidin 3-O-beta-D-glucoside 5-O-(6-coumaroyl-beta-D-glucoside) | cytosol | 2.3.1.153 | 880592_._5_._peg_._1032 | -
rxn07720_c: hydroxycinnamoyl-CoA:anthocyanidin 3,5-diglucoside 5-O-glucoside-6'''-O-hydroxycinnamoyltransferase | Caffeoyl-CoA + Pelargonin <-> CoA + Pelargonidin 3-glucoside 5-caffeoylglucoside | cytosol | 2.3.1.153 | 880592_._5_._peg_._1032 | -
rxn07672_c: hydroxycinnamoyl-CoA:anthocyanidin 3,5-diglucoside 5-O-glucoside-6'''-O-hydroxycinnamoyltransferase | 4-Coumaroyl-CoA + Cyanin <-> CoA + Cyanidin 3-O-beta-D-glucoside 5-O-(6-coumaroyl-beta-D-glucoside) | cytosol | 2.3.1.153 | 880592_._5_._peg_._1032 | -